De Novo Triacylglycerol Biosynthesis TG(24:0/14:0/20:4(5Z,8Z,11Z,14Z)) (SMP0020083, PW020958)

Organism: Homo sapiens
Category: Metabolic

Description
A triglyceride (TG, triacylglycerol, TAG, or triacylglyceride) is an ester derived from glycerol and three fatty acids. Triglycerides are the main constituents of body fat in humans and other animals, as well as vegetable fat. They are also present in the blood to enable the bidirectional transference of adipose fat and blood glucose from the liver, and are a major component of human skin oils. (Wikipedia) De novo biosynthesis of triglycerides is also known as the phosphatidic acid pathway, and it is mainly associated with the liver and adipose tissue. All membrane-localized enzymes are coloured dark green in the image. First, dihydroxyacetone phosphate (or glycerone phosphate) from glycolysis is used by the cytosolic enzyme glycerol-3-phosphate dehydrogenase [NAD(+)] to synthesize sn-glycerol 3-phosphate. Second, the mitochondrial outer membrane enzyme glycerol-3-phosphate acyltransferase esterifies an acyl-group to the sn-1 position of sn-glycerol 3-phosphate to form 1-acyl-sn-glycerol 3-phosphate (lysophosphatidic acid or LPA). The next three steps are localized to the endoplasmic reticulum membrane. The enzyme 1-acyl-sn-glycerol-3-phosphate acyltransferase converts LPA into phosphatidic acid (1,2-diacyl-sn-glycerol 3-phosphate) by esterifying an acyl-group to the sn-2 position of the glycerol backbone. Next, magnesium-dependent phosphatidate phosphatase catalyzes the conversion of phosphatidic acid into diacylglycerol. Last, the enzyme diacylglycerol O-acyltransferase synthesizes triacylglycerol from diacylglycerol and a fatty acyl-CoA.

Proteins
Glycerol-3-phosphate acyltransferase 1, mitochondrial (GPAM, Q9HCL2); Glycerol-3-phosphate dehydrogenase [NAD(+)], cytoplasmic (GPD1, P21695); 1-acyl-sn-glycerol-3-phosphate acyltransferase alpha (AGPAT1, Q99943); Diacylglycerol O-acyltransferase 1 (DGAT1, O75907); Phosphatidate phosphatase LPIN1 (LPIN1, Q14693)

Metabolites
Arachidonyl-CoA; Coenzyme A; DG(24:0/14:0/0:0); Dihydroxyacetone phosphate; Glycerol 3-phosphate; Hydrogen Ion; LPA(24:0/0:0); NAD; NADH; PA(24:0/14:0); Phosphate; TG(24:0/14:0/20:4(5Z,8Z,11Z,14Z)); Tetracosanoyl-CoA; Tetradecanoyl-CoA; Water

Reactions and transport
1. NADH + Dihydroxyacetone phosphate + Hydrogen Ion => NAD + Glycerol 3-phosphate; enzyme: Glycerol-3-phosphate dehydrogenase [NAD(+)], cytoplasmic (GPD1)
2. Tetracosanoyl-CoA + Glycerol 3-phosphate => Coenzyme A + LPA(24:0/0:0); enzyme: Glycerol-3-phosphate acyltransferase 1, mitochondrial (GPAM)
3. LPA(24:0/0:0) + Tetradecanoyl-CoA => Coenzyme A + PA(24:0/14:0); enzyme: 1-acyl-sn-glycerol-3-phosphate acyltransferase alpha (AGPAT1)
4. Water + PA(24:0/14:0) => DG(24:0/14:0/0:0) + Phosphate; enzyme: Phosphatidate phosphatase LPIN1 (LPIN1)
5. Arachidonyl-CoA + DG(24:0/14:0/0:0) => Coenzyme A + TG(24:0/14:0/20:4(5Z,8Z,11Z,14Z)); enzyme: Diacylglycerol O-acyltransferase 1 (DGAT1)

Linked pathways
Glycolysis via Dihydroxyacetone phosphate

References
PMID 18238778, PMID 21873652, PMID 16214399, PMID 8944226, PMID 24549054, PMID 7772607, PMID 14702039, PMID 17974005